One subsystem of blankName (saezlab/metabo-usecases), a genome-scale metabolic model of an organism or community that the file does not name: 4154 reactions and 556 genes (part 11 of 19).

1977. MAR01215
   3-oxo-10(S)-hydroxy-octadeca-(6E,8E,12Z)-trienoate [cytosol] ⇌ 3-oxo-10(S)-hydroxy-octadeca-(6E,8E,12Z)-trienoate [mitochondria]

1978. MAR01243
   20-COOH-10,11-dihydro-LTB4 [cytosol] ⇌ 20-COOH-10,11-dihydro-LTB4 [mitochondria]

1979. MAR01267
   10,11-dihydro-LTB4-CoA [cytosol] → 10,11-dihydro-LTB4-CoA [mitochondria]

1980. MAR01284
   10,11-dihydro-12-epi-LTB4 [cytosol] ⇌ 10,11-dihydro-12-epi-LTB4 [mitochondria]

1981. MAR01572
   HMG-CoA [cytosol] ⇌ HMG-CoA [mitochondria]

1982. MAR01602
   5beta-cholestan-3alpha,7alpha,12alpha-triol [cytosol] ⇌ 5beta-cholestan-3alpha,7alpha,12alpha-triol [mitochondria]
   Evidence: PMID 12543708

1983. MAR01925
   cholesterol-STAR [cytosol] ⇌ cholesterol-STAR [mitochondria]

1984. MAR01930
   isocaproic-aldehyde [mitochondria] → isocaproic-aldehyde [cytosol]

1985. MAR08100
   isocaproic-aldehyde [cytosol] ⇌ isocaproic-aldehyde [extracellular]

1986. 4-Methylpentanal Transport, Endoplasmatic Reticulum
   isocaproic-aldehyde [cytosol] ⇌ isocaproic-aldehyde [endoplasmic reticulum]
   Evidence: PMID 8428987

1987. MAR01936
   pregnenolone [cytosol] ⇌ pregnenolone [mitochondria]

1988. MAR01994
   11-deoxycortisol [cytosol] → 11-deoxycortisol [mitochondria]
   Evidence: PMID 15583024

1989. MAR01997
   cortisol [cytosol] ⇌ cortisol [mitochondria]

1990. MAR02008
   11-deoxycorticosterone [cytosol] → 11-deoxycorticosterone [mitochondria]
   Evidence: PMID 15583024

1991. MAR02012
   aldosterone [mitochondria] → aldosterone [cytosol]

1992. MAR02013
   aldosterone [cytosol] ⇌ aldosterone [extracellular]

1993. MAR02065
   estrone-2,3-quinone [cytosol] ⇌ estrone-2,3-quinone [mitochondria]

1994. MAR02080
   estrone-3,4-quinone [cytosol] ⇌ estrone-3,4-quinone [mitochondria]

1995. MAR02094
   17beta-estradiol-3,4-quinone [cytosol] + H+ [inner mitochondria] → 17beta-estradiol-3,4-quinone [mitochondria] + H+ [mitochondria]

1996. MAR02105
   17beta-estradiol-2,3-quinone [cytosol] ⇌ 17beta-estradiol-2,3-quinone [mitochondria]

1997. MAR03762
   2-methyl-3-oxopropanoate [cytosol] ⇌ 2-methyl-3-oxopropanoate [mitochondria]

1998. MAR03789
   methylmalonate [cytosol] ⇌ methylmalonate [mitochondria]

1999. MAR03818
   L-glutamate 5-semialdehyde [cytosol] ⇌ L-glutamate 5-semialdehyde [mitochondria]

2000. MAR03946
   H2O2 [cytosol] ⇌ H2O2 [mitochondria]

2001. MAR03954
   aminoacetone [mitochondria] → aminoacetone [cytosol]

2002. Assumed Passive Diffusion into Extracellular Space
   aminoacetone [extracellular] ⇌ aminoacetone [cytosol]

2003. MAR04205
   thiamin-PP [cytosol] + H+ [inner mitochondria] → H+ [mitochondria] + thiamin-PP [mitochondria]

2004. MAR04266
   nicotinamide D-ribonucleotide [cytosol] ⇌ nicotinamide D-ribonucleotide [mitochondria]

2005. MAR04684
   phenylacetaldehyde [cytosol] + H+ [inner mitochondria] → H+ [mitochondria] + phenylacetaldehyde [mitochondria]

2006. Intracellular Transport of Pacald
   phenylacetaldehyde [cytosol] ⇌ phenylacetaldehyde [mitochondria]

2007. MAR04720
   pantetheine [cytosol] ⇌ pantetheine [mitochondria]

2008. MAR04729
   N-pantothenoylcysteine [cytosol] ⇌ N-pantothenoylcysteine [mitochondria]

2009. MAR04754
   protoporphyrinogen IX [cytosol] → protoporphyrinogen IX [mitochondria]
   Genes: Abcb6

2010. MAR04756
   protoporphyrin [cytosol] ⇌ protoporphyrin [mitochondria]
   Genes: Abcb6

2011. MAR04760
   heme [cytosol] ⇌ heme [mitochondria]
   Genes: Abcb6
   Evidence: PMID 17785948

2012. MAR04850
   dUMP [mitochondria] → dUMP [cytosol]
   Evidence: PMID 12657464, 14519855, 16194150

2013. MAR07859
   dUMP [cytosol] ⇌ dUMP [nucleus]

2014. MAR20151
   CTP [cytosol] + dUMP [mitochondria] ⇌ CTP [mitochondria] + dUMP [cytosol]
   Genes: Slc25a36
   Evidence: PMID 25320081

2015. MAR20132
   CDP [mitochondria] + CTP [cytosol] ⇌ CDP [cytosol] + CTP [mitochondria]
   Genes: Slc25a36
   Evidence: PMID 25320081

2016. MAR20152
   CDP [cytosol] + UTP [mitochondria] ⇌ CDP [mitochondria] + UTP [cytosol]
   Genes: Slc25a33
   Evidence: PMID 25320081

2017. MAR04947
   UTP [cytosol] ⇌ UTP [extracellular]
   Evidence: PMID 179827, 9305892

2018. MAR07796
   UTP [cytosol] ⇌ UTP [nucleus]
   Genes: (Nup107 and Nup133 and Nup160 and Nup37 and Nup43 and Nup85 and Nup98) or Nup153 or Nup155 or Nup188 or Nup205 or Nup210 or Nup210l or Nup214 or Nup35 or Nup50 or Nup54 or Nup58 or Nup62 or Nup62cl or Nup88 or Nup93 or Nupl2 or Ranbp2

2019. MAR20146
   CTP [cytosol] + UTP [mitochondria] ⇌ CTP [mitochondria] + UTP [cytosol]
   Genes: Slc25a33 or Slc25a36
   Evidence: PMID 25320081

2020. MAR20133
   CMP [mitochondria] + CTP [cytosol] ⇌ CMP [cytosol] + CTP [mitochondria]
   Genes: Slc25a36
   Evidence: PMID 25320081

2021. MAR20134
   CTP [cytosol] + dCTP [mitochondria] ⇌ CTP [mitochondria] + dCTP [cytosol]
   Genes: Slc25a36
   Evidence: PMID 25320081

2022. MAR20135
   CTP [cytosol] + dCDP [mitochondria] ⇌ CTP [mitochondria] + dCDP [cytosol]
   Genes: Slc25a36
   Evidence: PMID 25320081

2023. MAR20136
   CTP [cytosol] + dCMP [mitochondria] ⇌ CTP [mitochondria] + dCMP [cytosol]
   Genes: Slc25a36
   Evidence: PMID 25320081

2024. MAR20137
   CTP [cytosol] + GTP [mitochondria] ⇌ CTP [mitochondria] + GTP [cytosol]
   Genes: Slc25a36
   Evidence: PMID 25320081

2025. MAR20138
   CTP [cytosol] + GDP [mitochondria] ⇌ CTP [mitochondria] + GDP [cytosol]
   Genes: Slc25a36
   Evidence: PMID 25320081

2026. MAR20139
   CTP [cytosol] + GMP [mitochondria] ⇌ CTP [mitochondria] + GMP [cytosol]
   Genes: Slc25a36
   Evidence: PMID 25320081

2027. MAR20140
   CTP [cytosol] + dGTP [mitochondria] ⇌ CTP [mitochondria] + dGTP [cytosol]
   Genes: Slc25a36
   Evidence: PMID 25320081

2028. MAR20141
   CTP [cytosol] + dGDP [mitochondria] ⇌ CTP [mitochondria] + dGDP [cytosol]
   Genes: Slc25a36
   Evidence: PMID 25320081

2029. MAR20142
   CTP [cytosol] + dGMP [mitochondria] ⇌ CTP [mitochondria] + dGMP [cytosol]
   Genes: Slc25a36
   Evidence: PMID 25320081

2030. MAR20143
   CTP [cytosol] + ITP [mitochondria] ⇌ CTP [mitochondria] + ITP [cytosol]
   Genes: Slc25a36
   Evidence: PMID 25320081

2031. MAR20144
   CTP [cytosol] + IDP [mitochondria] ⇌ CTP [mitochondria] + IDP [cytosol]
   Genes: Slc25a36
   Evidence: PMID 25320081

2032. MAR20145
   CTP [cytosol] + IMP [mitochondria] ⇌ CTP [mitochondria] + IMP [cytosol]
   Genes: Slc25a36
   Evidence: PMID 25320081

2033. MAR20147
   CTP [cytosol] + UDP [mitochondria] ⇌ CTP [mitochondria] + UDP [cytosol]
   Genes: Slc25a36
   Evidence: PMID 25320081

2034. MAR20148
   CTP [cytosol] + UMP [mitochondria] ⇌ CTP [mitochondria] + UMP [cytosol]
   Genes: Slc25a36
   Evidence: PMID 25320081

2035. MAR20149
   CTP [cytosol] + dUTP [mitochondria] ⇌ CTP [mitochondria] + dUTP [cytosol]
   Genes: Slc25a36
   Evidence: PMID 25320081

2036. MAR20150
   CTP [cytosol] + dUDP [mitochondria] ⇌ CTP [mitochondria] + dUDP [cytosol]
   Genes: Slc25a36
   Evidence: PMID 25320081

2037. MAR20164
   CTP [cytosol] ⇌ CTP [mitochondria]
   Genes: Slc25a33 or Slc25a36
   Evidence: PMID 25320081

2038. MAR06334
   ATP [mitochondria] + dUDP [cytosol] → ATP [cytosol] + dUDP [mitochondria]
   Genes: Slc25a19
   Evidence: PMID 14598172

2039. MAR07808
   dTDP [cytosol] + dUDP [mitochondria] ⇌ dTDP [mitochondria] + dUDP [cytosol]
   Genes: Slc25a19

2040. MAR07818
   dGDP [cytosol] + dTDP [mitochondria] ⇌ dGDP [mitochondria] + dTDP [cytosol]
   Genes: Slc25a19

2041. MAR07806
   dADP [mitochondria] + dGDP [cytosol] ⇌ dADP [cytosol] + dGDP [mitochondria]
   Genes: Slc25a19

2042. MAR06332
   ATP [mitochondria] + dADP [cytosol] → ATP [cytosol] + dADP [mitochondria]
   Genes: Slc25a19
   Evidence: PMID 14598172

2043. MAR07804
   dADP [mitochondria] + dCDP [cytosol] ⇌ dADP [cytosol] + dCDP [mitochondria]
   Genes: Slc25a19

2044. MAR06335
   ADP [mitochondria] + dADP [cytosol] → ADP [cytosol] + dADP [mitochondria]
   Genes: Slc25a19
   Evidence: PMID 14598172

2045. MAR07812
   dADP [cytosol] + dUDP [mitochondria] ⇌ dADP [mitochondria] + dUDP [cytosol]
   Genes: Slc25a19

2046. MAR07820
   dADP [cytosol] + dTDP [mitochondria] ⇌ dADP [mitochondria] + dTDP [cytosol]
   Genes: Slc25a19

2047. MAR07831
   dADP [mitochondria] + dUTP [cytosol] → dADP [cytosol] + dUTP [mitochondria]
   Genes: Slc25a19

2048. MAR20163
   dUTP [cytosol] + UTP [mitochondria] ⇌ dUTP [mitochondria] + UTP [cytosol]
   Genes: Slc25a33
   Evidence: PMID 25320081

2049. MAR20153
   dCTP [cytosol] + UTP [mitochondria] ⇌ dCTP [mitochondria] + UTP [cytosol]
   Genes: Slc25a33
   Evidence: PMID 25320081

2050. MAR20154
   dCDP [cytosol] + UTP [mitochondria] ⇌ dCDP [mitochondria] + UTP [cytosol]
   Genes: Slc25a33
   Evidence: PMID 25320081

2051. MAR07814
   dCDP [cytosol] + dUDP [mitochondria] ⇌ dCDP [mitochondria] + dUDP [cytosol]
   Genes: Slc25a19

2052. MAR07822
   dCDP [cytosol] + dTDP [mitochondria] ⇌ dCDP [mitochondria] + dTDP [cytosol]
   Genes: Slc25a19

2053. MAR07824
   dCDP [mitochondria] + dGDP [cytosol] ⇌ dCDP [cytosol] + dGDP [mitochondria]
   Genes: Slc25a19

2054. MAR07825
   ADP [mitochondria] + dCDP [cytosol] → ADP [cytosol] + dCDP [mitochondria]
   Genes: Slc25a19

2055. MAR07830
   dATP [cytosol] + dCDP [mitochondria] → dATP [mitochondria] + dCDP [cytosol]
   Genes: Slc25a19

2056. MAR07826
   ATP [mitochondria] + dCDP [cytosol] → ATP [cytosol] + dCDP [mitochondria]
   Genes: Slc25a19

2057. MAR07832
   dCDP [mitochondria] + dUTP [cytosol] → dCDP [cytosol] + dUTP [mitochondria]
   Genes: Slc25a19

2058. MAR07840
   dCDP [mitochondria] + dTTP [cytosol] → dCDP [cytosol] + dTTP [mitochondria]
   Genes: Slc25a19

2059. Transport of dTTP into Mitochondria
   dTTP [cytosol] ⇌ dTTP [mitochondria]
   Genes: Slc25a33
   Evidence: PMID 25320081

2060. MAR20160
   dTTP [cytosol] + UTP [mitochondria] ⇌ dTTP [mitochondria] + UTP [cytosol]
   Genes: Slc25a33
   Evidence: PMID 25320081

2061. MAR20155
   GTP [cytosol] + UTP [mitochondria] ⇌ GTP [mitochondria] + UTP [cytosol]
   Genes: Slc25a33
   Evidence: PMID 25320081

2062. MAR20156
   GDP [cytosol] + UTP [mitochondria] ⇌ GDP [mitochondria] + UTP [cytosol]
   Genes: Slc25a33
   Evidence: PMID 25320081

2063. MAR20157
   dGTP [cytosol] + UTP [mitochondria] ⇌ dGTP [mitochondria] + UTP [cytosol]
   Genes: Slc25a33
   Evidence: PMID 25320081

2064. MAR20158
   dGDP [cytosol] + UTP [mitochondria] ⇌ dGDP [mitochondria] + UTP [cytosol]
   Genes: Slc25a33
   Evidence: PMID 25320081

2065. MAR07810
   dGDP [cytosol] + dUDP [mitochondria] ⇌ dGDP [mitochondria] + dUDP [cytosol]
   Genes: Slc25a19

2066. MAR07829
   dGDP [mitochondria] + dUTP [cytosol] → dGDP [cytosol] + dUTP [mitochondria]
   Genes: Slc25a19

2067. MAR06333
   ATP [mitochondria] + dGDP [cytosol] → ATP [cytosol] + dGDP [mitochondria]
   Genes: Slc25a19
   Evidence: PMID 14598172

2068. MAR07837
   dGDP [mitochondria] + dTTP [cytosol] → dGDP [cytosol] + dTTP [mitochondria]
   Genes: Slc25a19

2069. MAR06336
   ADP [mitochondria] + dGDP [cytosol] → ADP [cytosol] + dGDP [mitochondria]
   Genes: Slc25a19
   Evidence: PMID 14598172

2070. MAR07843
   dCTP [cytosol] + dGDP [mitochondria] → dCTP [mitochondria] + dGDP [cytosol]
   Genes: Slc25a19

2071. MAR07851
   dGDP [mitochondria] + dGTP [cytosol] → dGDP [cytosol] + dGTP [mitochondria]
   Genes: Slc25a19

2072. MAR07853
   dATP [cytosol] + dGDP [mitochondria] → dATP [mitochondria] + dGDP [cytosol]
   Genes: Slc25a19

2073. MAR06337
   ADP [mitochondria] + dUDP [cytosol] → ADP [cytosol] + dUDP [mitochondria]
   Genes: Slc25a19
   Evidence: PMID 14598172

2074. MAR07828
   dUDP [mitochondria] + dUTP [cytosol] → dUDP [cytosol] + dUTP [mitochondria]
   Genes: Slc25a19

2075. MAR07858
   dUDP [cytosol] ⇌ dUDP [nucleus]

2076. MAR07835
   dTTP [cytosol] + dUDP [mitochondria] → dTTP [mitochondria] + dUDP [cytosol]
   Genes: Slc25a19

2077. MAR07839
   dATP [cytosol] + dUDP [mitochondria] → dATP [mitochondria] + dUDP [cytosol]
   Genes: Slc25a19

2078. MAR07842
   dCTP [cytosol] + dUDP [mitochondria] → dCTP [mitochondria] + dUDP [cytosol]
   Genes: Slc25a19

2079. MAR07849
   dGTP [cytosol] + dUDP [mitochondria] → dGTP [mitochondria] + dUDP [cytosol]
   Genes: Slc25a19

2080. MAR20159
   ITP [cytosol] + UTP [mitochondria] ⇌ ITP [mitochondria] + UTP [cytosol]
   Genes: Slc25a33
   Evidence: PMID 25320081

2081. MAR07897
   ITP [cytosol] ⇌ ITP [mitochondria]

2082. MAR20161
   dTDP [cytosol] + UTP [mitochondria] ⇌ dTDP [mitochondria] + UTP [cytosol]
   Genes: Slc25a33
   Evidence: PMID 25320081

2083. MAR07827
   dTDP [mitochondria] + dUTP [cytosol] → dTDP [cytosol] + dUTP [mitochondria]
   Genes: Slc25a19

2084. MAR07815
   ATP [mitochondria] + dTDP [cytosol] → ATP [cytosol] + dTDP [mitochondria]
   Genes: Slc25a19

2085. MAR07836
   dTDP [mitochondria] + dTTP [cytosol] → dTDP [cytosol] + dTTP [mitochondria]
   Genes: Slc25a19

2086. MAR07816
   ADP [mitochondria] + dTDP [cytosol] → ADP [cytosol] + dTDP [mitochondria]
   Genes: Slc25a19

2087. MAR07848
   dATP [cytosol] + dTDP [mitochondria] → dATP [mitochondria] + dTDP [cytosol]
   Genes: Slc25a19

2088. MAR07856
   dTDP [cytosol] ⇌ dTDP [nucleus]

2089. MAR07850
   dGTP [cytosol] + dTDP [mitochondria] → dGTP [mitochondria] + dTDP [cytosol]
   Genes: Slc25a19

2090. MAR20162
   UDP [cytosol] + UTP [mitochondria] ⇌ UDP [mitochondria] + UTP [cytosol]
   Genes: Slc25a33
   Evidence: PMID 25320081

2091. MAR20166
   UTP [cytosol] ⇌ UTP [mitochondria]
   Genes: Slc25a33 or Slc25a36
   Evidence: PMID 25320081

2092. MAR07841
   dCDP [mitochondria] + dCTP [cytosol] → dCDP [cytosol] + dCTP [mitochondria]
   Genes: Slc25a19

2093. MAR07852
   dCDP [mitochondria] + dGTP [cytosol] → dCDP [cytosol] + dGTP [mitochondria]
   Genes: Slc25a19

2094. MAR07838
   dADP [mitochondria] + dTTP [cytosol] → dADP [cytosol] + dTTP [mitochondria]
   Genes: Slc25a19

2095. MAR07844
   dADP [mitochondria] + dCTP [cytosol] → dADP [cytosol] + dCTP [mitochondria]
   Genes: Slc25a19

2096. MAR07847
   dADP [mitochondria] + dGTP [cytosol] → dADP [cytosol] + dGTP [mitochondria]
   Genes: Slc25a19

2097. MAR07854
   dADP [mitochondria] + dATP [cytosol] → dADP [cytosol] + dATP [mitochondria]
   Genes: Slc25a19

2098. MAR06340
   ATP [mitochondria] + dUTP [cytosol] → ATP [cytosol] + dUTP [mitochondria]
   Genes: Slc25a19
   Evidence: PMID 14598172

2099. MAR06343
   ADP [mitochondria] + dUTP [cytosol] → ADP [cytosol] + dUTP [mitochondria]
   Genes: Slc25a19
   Evidence: PMID 14598172

2100. MAR07715
   UMP [cytosol] ⇌ UMP [lysosome]

2101. MAR00917
   UMP [cytosol] → UMP [Golgi apparatus]

2102. MAR00918
   UDP-galactose [cytosol] + UMP [Golgi apparatus] ⇌ UDP-galactose [Golgi apparatus] + UMP [cytosol]
   Genes: Slc35a3 or Slc35b4 or Slc35d2

2103. MAR04125
   UDP-xylose [cytosol] + UMP [Golgi apparatus] ⇌ UDP-xylose [Golgi apparatus] + UMP [cytosol]
   Genes: Slc35b4

2104. MAR07204
   UDP-glucuronate [cytosol] + UMP [Golgi apparatus] ⇌ UDP-glucuronate [Golgi apparatus] + UMP [cytosol]

2105. MAR07433
   UDP-N-acetyl-D-galactosamine [cytosol] + UMP [Golgi apparatus] ⇌ UDP-N-acetyl-D-galactosamine [Golgi apparatus] + UMP [cytosol]
   Genes: Slc35a2

2106. MAR07434
   UDP-N-acetylglucosamine [cytosol] + UMP [Golgi apparatus] ⇌ UDP-N-acetylglucosamine [Golgi apparatus] + UMP [cytosol]
   Genes: Slc35d2

2107. MAR08857
   UDP-glucose [cytosol] + UMP [Golgi apparatus] ⇌ UDP-glucose [Golgi apparatus] + UMP [cytosol]
   Genes: Slc35a3 or Slc35b4 or Slc35d2

2108. MAR04126
   UDP-xylose [endoplasmic reticulum] + UMP [cytosol] → UDP-xylose [cytosol] + UMP [endoplasmic reticulum]
   Evidence: PMID 9759482

2109. MAR04879
   UDP-glucose [cytosol] + UMP [endoplasmic reticulum] ⇌ UDP-glucose [endoplasmic reticulum] + UMP [cytosol]
   Evidence: PMID 9759482

2110. MAR04878
   UDP-glucose [cytosol] ⇌ UDP-glucose [endoplasmic reticulum]
   Evidence: PMID 7050120

2111. MAR04880
   UDP-glucuronate [cytosol] + UMP [endoplasmic reticulum] ⇌ UDP-glucuronate [endoplasmic reticulum] + UMP [cytosol]
   Genes: Slc35d1
   Evidence: PMID 9759482

2112. MAR04123
   UDP-glucuronate [cytosol] ⇌ UDP-glucuronate [endoplasmic reticulum]
   Evidence: PMID 16611737, 18307097

2113. MAR08369
   UDP-N-acetyl-D-galactosamine [cytosol] + UMP [endoplasmic reticulum] ⇌ UDP-N-acetyl-D-galactosamine [endoplasmic reticulum] + UMP [cytosol]
   Genes: Slc35d1

2114. MAR08859
   UMP [cytosol] ⇌ UMP [endoplasmic reticulum]

2115. MAR04881
   UDP-N-acetylglucosamine [cytosol] + UMP [endoplasmic reticulum] → UDP-N-acetylglucosamine [endoplasmic reticulum] + UMP [cytosol]
   Genes: Slc35d2
   Evidence: PMID 12759756, 17466261, 9759482

2116. MAR06385
   UDP-galactose [cytosol] + UMP [endoplasmic reticulum] → UDP-galactose [endoplasmic reticulum] + UMP [cytosol]
   Genes: Slc35a2
   Evidence: PMID 12759756

2117. Transport of IMP
   IMP [extracellular] ⇌ IMP [cytosol]

2118. MAR08909
   IDP [cytosol] ⇌ IDP [nucleus]

2119. MAR07898
   ITP [cytosol] ⇌ ITP [extracellular]

2120. MAR07795
   ITP [cytosol] ⇌ ITP [nucleus]

2121. MAR08492
   dGMP [cytosol] ⇌ dGMP [lysosome]

2122. MAR13085
   dGMP [cytosol] ⇌ dGMP [nucleus]

2123. MAR06339
   ATP [mitochondria] + dGTP [cytosol] → ATP [cytosol] + dGTP [mitochondria]
   Genes: Slc25a19
   Evidence: PMID 14598172

2124. MAR06342
   ADP [mitochondria] + dGTP [cytosol] → ADP [cytosol] + dGTP [mitochondria]
   Genes: Slc25a19
   Evidence: PMID 14598172

2125. MAR07862
   dGTP [cytosol] ⇌ dGTP [nucleus]

2126. MAR08894
   GMP [cytosol] ⇌ GMP [nucleus]

2127. MAR07727
   GMP [cytosol] ⇌ GMP [lysosome]

2128. MAR07331
   GMP [cytosol] ⇌ GMP [Golgi apparatus]

2129. MAR07733
   GDP-L-fucose [cytosol] + GMP [Golgi apparatus] ⇌ GDP-L-fucose [Golgi apparatus] + GMP [cytosol]
   Genes: Slc35c1

2130. MAR08490
   dCMP [cytosol] ⇌ dCMP [lysosome]

2131. Transport of dCMP
   dCMP [extracellular] ⇌ dCMP [cytosol]

2132. DCMPtm
   dCMP [mitochondria] ⇌ dCMP [cytosol]

2133. MAR07845
   ADP [mitochondria] + dCTP [cytosol] → ADP [cytosol] + dCTP [mitochondria]
   Genes: Slc25a19

2134. MAR07846
   ATP [mitochondria] + dCTP [cytosol] → ATP [cytosol] + dCTP [mitochondria]
   Genes: Slc25a19

2135. MAR07860
   dCTP [cytosol] ⇌ dCTP [nucleus]

2136. MAR04870
   malonate [cytosol] + Pi [mitochondria] → malonate [mitochondria] + Pi [cytosol]
   Genes: Slc25a10
   Evidence: PMID 14598172, 10585886, 4424886, 4441366, 5099217, 8329439

2137. MAR04874
   NH3 [cytosol] ⇌ NH3 [mitochondria]
   Evidence: PMID 3888072

2138. MAR04888
   H2O [cytosol] ⇌ H2O [mitochondria]
   Genes: Aqp8
   Evidence: PMID 3888072, 4684694

2139. MAR04898
   O2 [cytosol] ⇌ O2 [mitochondria]

2140. MAR04905
   ATP [cytosol] + Pi [mitochondria] → ATP [mitochondria] + Pi [cytosol]
   Evidence: PMID 8132483

2141. MAR04914
   CoA [cytosol] ⇌ CoA [mitochondria]
   Genes: Slc25a16 or Slc25a42
   Evidence: PMID 14598172, 19429682

2142. MAR04922
   CO2 [cytosol] ⇌ CO2 [mitochondria]
   Evidence: PMID 3888072, 911815

2143. MAR04951
   urea [cytosol] ⇌ urea [mitochondria]
   Genes: Aqp9
   Evidence: PMID 10505683, 10747366, 11546670, 12571750, 12856182, 8514890, 9124577

2144. MAR04979
   thymine [cytosol] → thymine [mitochondria]
   Evidence: PMID 12838422, 168203, 3728675, 8438778, 12006583, 14747464, 16595656, 17187757, 17279066, 6778226, 7479738, 7419607, 1260500

2145. MAR04998
   dGMP [mitochondria] → dGMP [cytosol]

2146. MAR05014
   dihydrothymine [mitochondria] → dihydrothymine [cytosol]
   Evidence: PMID 1260500

2147. Transport of 5, 6-Dihydrothymine, Sodium Symport, EC 3.1.1.4
   dihydrothymine [cytosol] + Na+ [cytosol] ⇌ Na+ [extracellular] + dihydrothymine [extracellular]

2148. Transport of 5, 6-Dihydrothymine, Diffusion, EC 3.1.1.4
   dihydrothymine [cytosol] ⇌ dihydrothymine [extracellular]

2149. MAR05022
   NH4+ [cytosol] ⇌ NH4+ [mitochondria]
   Genes: Rhag or Rhbg or Rhcg

2150. MAR05036
   guanosine [mitochondria] → guanosine [cytosol]
   Genes: Slc29a1
   Evidence: PMID 12838422, 12006583, 14747464, 16595656, 17187757, 17279066, 7479738

2151. MAR05037
   guanosine [cytosol] ⇌ guanosine [extracellular]
   Genes: Slc29a1 or Slc29a2
   Evidence: PMID 12838422, 12006583, 14747464, 16595656, 17187757, 17279066, 7479738

2152. MAR05129
   guanosine [extracellular] + Na+ [extracellular] → guanosine [cytosol] + Na+ [cytosol]
   Genes: Slc28a2 or Slc28a2b or Slc28a3
   Evidence: PMID 12856181, 10772724

2153. MAR07729
   guanosine [cytosol] ⇌ guanosine [lysosome]
   Genes: Slc29a3

2154. Guanosine Transport in via Proton Symport Reversible
   guanosine [extracellular] + H+ [extracellular] ⇌ guanosine [cytosol] + H+ [cytosol]
   Genes: Slc28a3

2155. MAR06360
   guanosine [extracellular] + 2 Na+ [extracellular] → guanosine [cytosol] + 2 Na+ [cytosol]
   Genes: Slc28a3
   Evidence: PMID 12856181

2156. MAR05043
   Pi [cytosol] + H+ [inner mitochondria] → H+ [mitochondria] + Pi [mitochondria]
   Genes: Slc25a3
   Evidence: PMID 14598172, 18406340, 2670944, 8132483

2157. MAR05222
   mitoApo-[ACP] [cytosol] → mitoApo-[ACP] [mitochondria]

2158. MAR05223
   mitothioredoxin [cytosol] → mitothioredoxin [mitochondria]

2159. MAR05225
   STAR [mitochondria] → STAR [cytosol]

2160. MAR05224
   STAR [cytosol] → STAR [lysosome]

2161. MAR05227
   apocytochrome-C [cytosol] ⇌ apocytochrome-C [mitochondria]

2162. MAR05304
   dTMP [cytosol] ⇌ dTMP [mitochondria]
   Evidence: PMID 17124168

2163. MAR05361
   propanoyl-CoA [cytosol] ⇌ propanoyl-CoA [mitochondria]

2164. ATP:ADP phosphatransferase
   ADP [cytosol] + ATP [mitochondria] ⇌ ADP [mitochondria] + ATP [cytosol]
   Genes: Slc25a4 or Slc25a5
   Evidence: PMID 1459, 18406340, 8132483, 14598172

2165. MAR06338
   ATP [mitochondria] + dATP [cytosol] → ATP [cytosol] + dATP [mitochondria]
   Genes: Slc25a19
   Evidence: PMID 14598172

2166. MAR06341
   ADP [mitochondria] + dATP [cytosol] → ADP [cytosol] + dATP [mitochondria]
   Genes: Slc25a19
   Evidence: PMID 14598172

2167. MAR06438
   3-carboxy-alpha-chromanol [cytosol] ⇌ 3-carboxy-alpha-chromanol [mitochondria]

2168. MAR06454
   gamma-carboxyethyl-hydroxychroman [mitochondria] → gamma-carboxyethyl-hydroxychroman [cytosol]

2169. MAR06455
   5-carboxy-gamma-chromanol [mitochondria] + H+ [mitochondria] → 5-carboxy-gamma-chromanol [cytosol] + H+ [cytosol]

2170. MAR06469
   13-carboxy-gamma-tocopherol [cytosol] → 13-carboxy-gamma-tocopherol [mitochondria]

2171. MAR06513
   FAD [mitochondria] + FADH2 [cytosol] ⇌ FAD [cytosol] + FADH2 [mitochondria]

2172. MAR06517
   hydrogen-cyanide [cytosol] ⇌ hydrogen-cyanide [mitochondria]

2173. MAR06618
   thioredoxin [cytosol] + H+ [inner mitochondria] → H+ [mitochondria] + thioredoxin [mitochondria]

2174. MAR06620
   oxidized thioredoxin [cytosol] + H+ [inner mitochondria] → H+ [mitochondria] + oxidized thioredoxin [mitochondria]

2175. MAR06890
   4-hydroxybenzoate [cytosol] ⇌ 4-hydroxybenzoate [mitochondria]

2176. MAR06902
   all-trans-decaprenyl-diphosphate [cytosol] ⇌ all-trans-decaprenyl-diphosphate [mitochondria]

2177. MAR07638
   H+ [cytosol] → H+ [mitochondria]
   Genes: Slc25a14 or Slc25a27 or Ucp1 or Ucp2 or Ucp3

2178. MAR07708
   glyoxalate [cytosol] ⇌ glyoxalate [mitochondria]

2179. MAR07757
   succinyl-CoA [cytosol] + H+ [inner mitochondria] → H+ [mitochondria] + succinyl-CoA [mitochondria]
   Genes: Dbi

2180. MAR07769
   SAH [cytosol] + SAM [mitochondria] ⇌ SAH [mitochondria] + SAM [cytosol]
   Genes: Slc25a26
   Evidence: PMID 14674884

2181. MAR07833
   ATP [mitochondria] + dTTP [cytosol] → ATP [cytosol] + dTTP [mitochondria]
   Genes: Slc25a19

2182. MAR07834
   ADP [mitochondria] + dTTP [cytosol] → ADP [cytosol] + dTTP [mitochondria]
   Genes: Slc25a19

2183. MAR07899
   dITP [cytosol] ⇌ dITP [mitochondria]

2184. MAR07914
   10-formyl-THF-glu(5) [mitochondria] → 10-formyl-THF-glu(5) [cytosol]

2185. MAR07915
   10-formyl-THF-glu(5) [cytosol] → 10-formyl-THF-glu(5) [lysosome]

2186. MAR07917
   10-formyl-THF-glu(6) [mitochondria] → 10-formyl-THF-glu(6) [cytosol]

2187. MAR07918
   10-formyl-THF-glu(6) [cytosol] → 10-formyl-THF-glu(6) [lysosome]

2188. MAR07923
   10-formyl-THF-glu(7) [mitochondria] → 10-formyl-THF-glu(7) [cytosol]

2189. MAR07924
   10-formyl-THF-glu(7) [cytosol] → 10-formyl-THF-glu(7) [lysosome]

2190. MAR07995
   vitamin D2 [cytosol] ⇌ vitamin D2 [mitochondria]

2191. MAR07998
   25-hydroxyvitamin D2 [cytosol] ⇌ 25-hydroxyvitamin D2 [mitochondria]

2192. MAR08000
   (24R)-24,25-dihydroxycalciol [mitochondria] → (24R)-24,25-dihydroxycalciol [cytosol]

2193. MAR08007
   (24R)-24,25-dihydroxycalciol [cytosol] → (24R)-24,25-dihydroxycalciol [extracellular]

2194. MAR08001
   24R,25-dihyoxyvitamin D2 [mitochondria] → 24R,25-dihyoxyvitamin D2 [cytosol]

2195. MAR08002
   24R,25-dihyoxyvitamin D2 [cytosol] → 24R,25-dihyoxyvitamin D2 [extracellular]

2196. MAR08009
   calcidiol [cytosol] ⇌ calcidiol [mitochondria]

2197. MAR08089
   L-3-amino-isobutanoate [mitochondria] → L-3-amino-isobutanoate [cytosol]
   Genes: Abat

2198. MAR08090
   L-3-amino-isobutanoate [cytosol] → L-3-amino-isobutanoate [extracellular]

2199. 3-Amino-Isobutyrate Transport, Sodium Symport
   L-3-amino-isobutanoate [extracellular] + 2 Na+ [extracellular] ⇌ L-3-amino-isobutanoate [cytosol] + 2 Na+ [cytosol]
   Evidence: PMID 21501141, 15058382, 18195088

2200. 3-Amino-Isobutyrate Transport, Proton Symport
   H+ [extracellular] + L-3-amino-isobutanoate [extracellular] ⇌ H+ [cytosol] + L-3-amino-isobutanoate [cytosol]
   Evidence: PMID 21501141, 15058382, 18195088

2201. MAR08120
   pentaglutamyl-folate(THF) [mitochondria] → pentaglutamyl-folate(THF) [cytosol]

2202. MAR08119
   pentaglutamyl-folate(THF) [cytosol] → pentaglutamyl-folate(THF) [lysosome]

2203. MAR08122
   hexaglutamyl-folate(DHF) [mitochondria] → hexaglutamyl-folate(DHF) [cytosol]

2204. MAR08121
   hexaglutamyl-folate(DHF) [cytosol] → hexaglutamyl-folate(DHF) [lysosome]

2205. MAR08124
   hexaglutamyl-folate(THF) [mitochondria] → hexaglutamyl-folate(THF) [cytosol]

2206. MAR08123
   hexaglutamyl-folate(THF) [cytosol] → hexaglutamyl-folate(THF) [lysosome]

2207. MAR08126
   heptaglutamyl-folate(DHF) [mitochondria] → heptaglutamyl-folate(DHF) [cytosol]

2208. MAR08125
   heptaglutamyl-folate(DHF) [cytosol] → heptaglutamyl-folate(DHF) [lysosome]

2209. MAR08128
   heptaglutamyl-folate(THF) [mitochondria] → heptaglutamyl-folate(THF) [cytosol]

2210. MAR08127
   heptaglutamyl-folate(THF) [cytosol] → heptaglutamyl-folate(THF) [lysosome]

2211. MAR08356
   acetaldehyde [cytosol] ⇌ acetaldehyde [mitochondria]

2212. MAR08411
   O2- [cytosol] ⇌ O2- [mitochondria]

2213. MAR08505
   lactaldehyde [cytosol] ⇌ lactaldehyde [mitochondria]

2214. MAR08510
   (R)-S-lactoylglutathione [cytosol] ⇌ (R)-S-lactoylglutathione [mitochondria]

2215. MAR08562
   indole-3-acetaldehyde [cytosol] ⇌ indole-3-acetaldehyde [mitochondria]

2216. MAR08614
   cob(II)alamin [cytosol] → cob(II)alamin [mitochondria]
   Genes: Mmaa

2217. MAR08627
   N-acetyl-L-aspartate [mitochondria] → N-acetyl-L-aspartate [cytosol]

2218. Transport of N-Acetyl-L-Aspartate
   3 Na+ [cytosol] + N-acetyl-L-aspartate [cytosol] ⇌ 3 Na+ [extracellular] + N-acetyl-L-aspartate [extracellular]
   Evidence: PMID 15836629

2219. MAR08655
   calcitroic acid [mitochondria] → calcitroic acid [cytosol]

2220. MAR08656
   calcitroic acid [cytosol] → calcitroic acid [extracellular]

2221. MAR08680
   corticosterone [cytosol] ⇌ corticosterone [mitochondria]

2222. MAR08776
   hydroxypyruvate [cytosol] ⇌ hydroxypyruvate [mitochondria]

2223. MAR08785
   imidazole-4-acetaldehyde [cytosol] ⇌ imidazole-4-acetaldehyde [mitochondria]

2224. MAR08848
   thiocyanate [mitochondria] → thiocyanate [cytosol]

2225. MAR06514
   thiocyanate [cytosol] ⇌ thiocyanate [extracellular]

2226. MAR09174
   itaconate [cytosol] ⇌ itaconate [mitochondria]

2227. MAR09194
   agmatine [cytosol] ⇌ agmatine [mitochondria]

2228. MAR09675
   glycolate [mitochondria] ⇌ glycolate [cytosol]

2229. MAR07705
   glycolate [cytosol] → glycolate [peroxisome]

2230. Diffusion of Glycolate
   glycolate [cytosol] ⇌ glycolate [extracellular]

2231. MAR09676
   indoleacetate [mitochondria] ⇌ indoleacetate [cytosol]

2232. Transport of Indole-3-Acetate
   indoleacetate [cytosol] ⇌ indoleacetate [extracellular]

2233. MAR09677
   L-1-pyrroline-3-hydroxy-5-carboxylate [mitochondria] ⇌ L-1-pyrroline-3-hydroxy-5-carboxylate [cytosol]

2234. MAR09014
   GSH [cytosol] → GSH [peroxisome]

2235. MAR00707
   GO3P [peroxisome] → GO3P [cytosol]
   Evidence: PMID 11275267

2236. MAR01135
   20-COOH-LTB4 [cytosol] ⇌ 20-COOH-LTB4 [peroxisome]

2237. MAR01144
   5-oxo-6-trans-LTB4 [cytosol] ⇌ 5-oxo-6-trans-LTB4 [peroxisome]

2238. MAR01172
   3-oxo-10(R)-hydroxy-octadeca-(6E,8E,12Z)-trienoate [cytosol] ⇌ 3-oxo-10(R)-hydroxy-octadeca-(6E,8E,12Z)-trienoate [peroxisome]

2239. MAR01188
   5-oxo-(6E)-12-epi-LTB4 [cytosol] ⇌ 5-oxo-(6E)-12-epi-LTB4 [peroxisome]

2240. MAR01214
   3-oxo-10(S)-hydroxy-octadeca-(6E,8E,12Z)-trienoate [cytosol] ⇌ 3-oxo-10(S)-hydroxy-octadeca-(6E,8E,12Z)-trienoate [peroxisome]

2241. MAR01242
   20-COOH-10,11-dihydro-LTB4 [cytosol] ⇌ 20-COOH-10,11-dihydro-LTB4 [peroxisome]

2242. MAR01268
   10,11-dihydro-LTB4-CoA [cytosol] → 10,11-dihydro-LTB4-CoA [peroxisome]

2243. MAR01283
   10,11-dihydro-12-epi-LTB4 [cytosol] ⇌ 10,11-dihydro-12-epi-LTB4 [peroxisome]

2244. MAR01443
   (R)-mevalonate [cytosol] ⇌ (R)-mevalonate [peroxisome]
   Genes: Slc16a1
   Evidence: PMID 17180682

2245. MAR02067
   estrone-2,3-quinone [cytosol] ⇌ estrone-2,3-quinone [peroxisome]

2246. MAR02082
   estrone-3,4-quinone [cytosol] ⇌ estrone-3,4-quinone [peroxisome]

2247. MAR02093
   17beta-estradiol-3,4-quinone [cytosol] ⇌ 17beta-estradiol-3,4-quinone [peroxisome]

2248. MAR02104
   17beta-estradiol-2,3-quinone [cytosol] ⇌ 17beta-estradiol-2,3-quinone [peroxisome]

2249. MAR02407
   (6Z,9Z,12Z,15Z,18Z)-tetracosapentaenoyl-CoA [cytosol] ⇌ (6Z,9Z,12Z,15Z,18Z)-tetracosapentaenoyl-CoA [peroxisome]
   Genes: Abcd1

2250. MAR02509
   (6Z,9Z,12Z,15Z,18Z,21Z)-tetracosahexaenoyl-CoA [cytosol] ⇌ (6Z,9Z,12Z,15Z,18Z,21Z)-tetracosahexaenoyl-CoA [peroxisome]
   Genes: Abcd1

2251. MAR02547
   5-oxo-EPE [cytosol] ⇌ 5-oxo-EPE [peroxisome]

2252. MAR03008
   ATP [cytosol] + H2O [cytosol] + propanoyl-CoA [cytosol] → ADP [cytosol] + H+ [cytosol] + Pi [cytosol] + propanoyl-CoA [peroxisome]
   Genes: Abcd1 or Bcap31 or Idh3g or Pdzd4 or Pnck or Slc6a8 or Srpk3
   Evidence: PMID 18619829

2253. MAR05362
   propanoyl-CoA [cytosol] ⇌ propanoyl-CoA [peroxisome]

2254. MAR03017
   (13Z)-eicosenoyl-CoA [cytosol] + ATP [cytosol] + H2O [cytosol] → (13Z)-eicosenoyl-CoA [peroxisome] + ADP [cytosol] + H+ [cytosol] + Pi [cytosol]
   Genes: Abcd1 or Bcap31 or Idh3g or Pdzd4 or Pnck or Slc6a8 or Srpk3
   Evidence: PMID 18619829

2255. MAR03018
   tricosanoyl-CoA [cytosol] ⇌ tricosanoyl-CoA [peroxisome]
   Genes: Abcd1

2256. MAR03020
   (15Z)-tetracosenoyl-CoA [cytosol] → (15Z)-tetracosenoyl-CoA [peroxisome]
   Genes: Abcd1

2257. MAR03021
   12,15,18,21-tetracosatetraenoyl-CoA [cytosol] ⇌ 12,15,18,21-tetracosatetraenoyl-CoA [peroxisome]
   Genes: Abcd1

2258. MAR03022
   hexacosanoyl-CoA [cytosol] ⇌ hexacosanoyl-CoA [peroxisome]
   Genes: Abcd1
   Evidence: PMID 18757502

2259. MAR03023
   hexacosenoyl-CoA [cytosol] → hexacosenoyl-CoA [peroxisome]
   Genes: Abcd1

2260. MAR03024
   (9Z,12Z,15Z,18Z,21Z)-tetracosapentaenoyl-CoA [cytosol] ⇌ (9Z,12Z,15Z,18Z,21Z)-tetracosapentaenoyl-CoA [peroxisome]
   Genes: Abcd1

2261. MAR03025
   (9Z,12Z,15Z,18Z)-tetracosatetraenoyl-CoA [cytosol] ⇌ (9Z,12Z,15Z,18Z)-tetracosatetraenoyl-CoA [peroxisome]
   Genes: Abcd1

2262. MAR03473
   ADP [cytosol] + AMP [peroxisome] ⇌ ADP [peroxisome] + AMP [cytosol]
   Genes: Slc25a17
   Evidence: PMID 12445829, 16756494, 22185573

2263. MAR03947
   H2O2 [cytosol] ⇌ H2O2 [peroxisome]

2264. MAR04469
   hydroxypyruvate [cytosol] ⇌ hydroxypyruvate [peroxisome]

2265. MAR04890
   H2O [cytosol] ⇌ H2O [peroxisome]
   Evidence: PMID 3888072, 4684694

2266. MAR04900
   O2 [cytosol] ⇌ O2 [peroxisome]

2267. ATP:ADP phosphatransferase
   ADP [cytosol] + ATP [peroxisome] ⇌ ADP [peroxisome] + ATP [cytosol]
   Genes: Ak9 or Nme1 or Nme2 or Nme3 or Nme4 or Nme6 or Nme7
   Evidence: PMID 1459, 18406340, 8132483, 14598172

2268. MAR04924
   CO2 [cytosol] ⇌ CO2 [peroxisome]
   Evidence: PMID 3888072, 911815

2269. MAR04945
   formyl-CoA [cytosol] ⇌ formyl-CoA [peroxisome]
   Evidence: PMID 11300510, 16171773, 18288723, 3768436, 911815

2270. MAR05344
   H+ [cytosol] + Pi [cytosol] ⇌ H+ [peroxisome] + Pi [peroxisome]
   Evidence: PMID 8691743

2271. MAR05346
   PPi [cytosol] ⇌ PPi [peroxisome]
   Evidence: PMID 3031070, 6253473

2272. MAR05453
   Na+ [cytosol] ⇌ Na+ [peroxisome]

2273. MAR06937
   spermidine [cytosol] ⇌ spermidine [peroxisome]

2274. MAR07590
   acylglycerone-phosphate [cytosol] ⇌ acylglycerone-phosphate [peroxisome]

2275. MAR07596
   alkyl-glycerone-3-phosphate [cytosol] ⇌ alkyl-glycerone-3-phosphate [peroxisome]

2276. MAR07707
   glyoxalate [cytosol] ⇌ glyoxalate [peroxisome]

2277. MAR07777
   NADP+ [peroxisome] → NADP+ [cytosol]

2278. MAR07779
   NADPH [cytosol] → NADPH [peroxisome]

2279. MAR08020
   1-piperideine-6-carboxylate [cytosol] ⇌ 1-piperideine-6-carboxylate [peroxisome]

2280. MAR08359
   acetaldehyde [cytosol] ⇌ acetaldehyde [peroxisome]

2281. MAR08414
   O2- [cytosol] ⇌ O2- [peroxisome]

2282. MAR08756
   ethanol [cytosol] ⇌ ethanol [peroxisome]

2283. MAR08860
   urate [peroxisome] → urate [cytosol]

2284. MAR08926
   NH3 [cytosol] ⇌ NH3 [peroxisome]

2285. MAR09181
   D-arginine [cytosol] ⇌ D-arginine [peroxisome]

2286. MAR09680
   OAA [peroxisome] ⇌ OAA [cytosol]

2287. Transport of Oxaloacetate, Proton Symport
   H+ [cytosol] + OAA [cytosol] ⇌ H+ [extracellular] + OAA [extracellular]
   Evidence: PMID 10722937

2288. MAR09017
   NADPH [cytosol] → NADPH [nucleus]

2289. MAR01090
   acetyl-CoA [cytosol] ⇌ acetyl-CoA [nucleus]

2290. MAR01095
   H+ [cytosol] ⇌ H+ [nucleus]

2291. MAR04274
   deamido-NAD [cytosol] ⇌ deamido-NAD [nucleus]

2292. MAR04277
   NH3 [cytosol] ⇌ NH3 [nucleus]

2293. MAR04535
   CMP-N-acetylneuraminate [cytosol] ⇌ CMP-N-acetylneuraminate [nucleus]
   Genes: Slc35a1

2294. MAR04538
   4alpha-hydroxytetrahydrobiopterin [cytosol] ⇌ 4alpha-hydroxytetrahydrobiopterin [nucleus]

2295. MAR04893
   H2O [cytosol] ⇌ H2O [nucleus]

2296. MAR04904
   O2 [cytosol] ⇌ O2 [nucleus]

2297. MAR04916
   CoA [cytosol] ⇌ CoA [nucleus]
   Evidence: PMID 14598172

2298. MAR05422
   PPi [cytosol] ⇌ PPi [nucleus]

2299. MAR05423
   CTP [cytosol] ⇌ CTP [nucleus]

2300. MAR06617
   thioredoxin [cytosol] ⇌ thioredoxin [nucleus]

2301. MAR06619
   oxidized thioredoxin [cytosol] ⇌ oxidized thioredoxin [nucleus]

2302. MAR07653
   5-pp-inspP5 [cytosol] ⇌ 5-pp-inspP5 [nucleus]

2303. MAR07664
   biocytin [cytosol] ⇌ biocytin [nucleus]

2304. MAR07712
   AMP [cytosol] ⇌ AMP [nucleus]

2305. MAR07763
   H2O2 [cytosol] ⇌ H2O2 [nucleus]

2306. MAR07764
   Pi [cytosol] ⇌ Pi [nucleus]

2307. MAR07765
   SAM [cytosol] ⇌ SAM [nucleus]

2308. MAR07767
   SAH [cytosol] ⇌ SAH [nucleus]

2309. MAR07773
   NAD+ [cytosol] ⇌ NAD+ [nucleus]

2310. MAR07786
   ATP [cytosol] ⇌ ATP [nucleus]

2311. MAR07792
   GTP [cytosol] ⇌ GTP [nucleus]

2312. MAR07855
   dITP [cytosol] ⇌ dITP [nucleus]

2313. MAR07857
   dTTP [cytosol] ⇌ dTTP [nucleus]

2314. MAR07861
   dATP [cytosol] ⇌ dATP [nucleus]

2315. MAR07877
   dIDP [cytosol] ⇌ dIDP [nucleus]

2316. MAR08028
   [protein]-N6,N6,N6-trimethyl-L-lysine [nucleus] → [protein]-N6,N6,N6-trimethyl-L-lysine [endoplasmic reticulum]

2317. MAR08082
   cGMP [cytosol] ⇌ cGMP [nucleus]

2318. MAR08412
   O2- [cytosol] ⇌ O2- [nucleus]

2319. MAR08789
   nicotinamide D-ribonucleotide [cytosol] ⇌ nicotinamide D-ribonucleotide [nucleus]

2320. MAR08828
   PI pool [cytosol] ⇌ PI pool [nucleus]

2321. MAR08837
   phosphatidylinositol-4,5-bisphosphate [cytosol] ⇌ phosphatidylinositol-4,5-bisphosphate [nucleus]

2322. MAR08838
   1-phosphatidyl-1D-myo-inositol-4-phosphate [cytosol] ⇌ 1-phosphatidyl-1D-myo-inositol-4-phosphate [nucleus]

2323. MAR08839
   1D-myo-inositol-1,3,4,5,6-pentakisphosphate [cytosol] ⇌ 1D-myo-inositol-1,3,4,5,6-pentakisphosphate [nucleus]

2324. MAR08840
   1D-myo-inositol-1,3,4,6-tetrakisphosphate [cytosol] ⇌ 1D-myo-inositol-1,3,4,6-tetrakisphosphate [nucleus]

2325. MAR08841
   1D-myo-inositol-1,4-bisphosphate [cytosol] ⇌ 1D-myo-inositol-1,4-bisphosphate [nucleus]

2326. MAR08843
   myo-inositol-hexakisphosphate [cytosol] ⇌ myo-inositol-hexakisphosphate [nucleus]

2327. MAR08844
   1D-myo-inositol-bisdiphosphate-tetrakisphosphate [cytosol] ⇌ 1D-myo-inositol-bisdiphosphate-tetrakisphosphate [nucleus]

2328. MAR08845
   triphosphate [cytosol] ⇌ triphosphate [nucleus]

2329. MAR09673
   tetrahydrobiopterin [nucleus] ⇌ tetrahydrobiopterin [cytosol]

2330. Transport of 5,6,7,8-Tetrahydrobiopterin
   tetrahydrobiopterin [cytosol] ⇌ tetrahydrobiopterin [extracellular]
   Evidence: PMID 24870542

2331. MAR09674
   1,2-diacylglycerol-LD-TAG pool [nucleus] → 1,2-diacylglycerol-LD-TAG pool [cytosol]

2332. Diacylglycerol Transport, EC 2.7.1.107
   1,2-diacylglycerol-LD-TAG pool [extracellular] ⇌ 1,2-diacylglycerol-LD-TAG pool [cytosol]

2333. MAR08638
   se-adenosylselenomethionine [cytosol] ⇌ se-adenosylselenomethionine [nucleus]

2334. MAR08642
   se-adenosyl-L-selenohomocysteine [cytosol] ⇌ se-adenosyl-L-selenohomocysteine [nucleus]

2335. MAR04314
   D-glucitol [cytosol] ⇌ D-glucitol [lysosome]
   Genes: Arcn1 or Copb1 or Copb2 or Cope or Copg1 or Copg2

2336. MAR09016
   NADPH [cytosol] → NADPH [lysosome]

2337. MAR09018
   ADP [cytosol] → ADP [lysosome]

2338. MAR00791
   D-galactosyl-N-acylsphingosine [cytosol] ⇌ D-galactosyl-N-acylsphingosine [lysosome]

2339. MAR00796
   SM pool [cytosol] ⇌ SM pool [lysosome]

2340. MAR05249
   SM pool [lysosome] → SM pool [endoplasmic reticulum]

2341. MAR00771
   SM pool [cytosol] ⇌ SM pool [endoplasmic reticulum]

2342. MAR00798
   sphingosine [cytosol] ⇌ sphingosine [lysosome]

Subsystem: Transport reactions